Generated by homology with MetaCyc database (JunGeng/Microbiota-D3): sucrose biosynthesis II
Organism: Collinsella aerofaciens ATCC 25986
4 reactions and 5 genes.

1. glucokinase;alpha-D-glucopyranose 6-kinase;ATP:D-glucose 6-phosphotransferase;hexokinase (GLUCOKIN-RXN), EC 2.7.1.1, 2.7.1.2
   ATP + D-Glucose -> ADP + D-glucose-6-phosphate + H+  (system)
   Genes: GXM19_RS00285 or GXM19_RS06710
   Rhea 17825; KEGG R01786, R00299

2. phosphoglucomutase;alpha-phosphoglucomutase (PHOSPHOGLUCMUT-RXN), EC 5.4.2.2
   alpha-D-glucopyranose 1-phosphate <-> D-glucose-6-phosphate  (system)
   Genes: GXM19_RS07665
   Rhea 23539; KEGG R00959

3. phosphohexose isomerase;phosphoglucose isomerase;glucose-6-phosphate isomerase;Glucose-6-phosphate isomerase;glucose 6-phosphate isomerase (PGLUCISOM-RXN), EC 5.3.1.9
   D-glucose-6-phosphate <-> beta-D-fructofuranose 6-phosphate  (system)
   Genes: pgi
   Rhea 11819; KEGG R00771

4. UTP-glucose-1-phosphate uridylyltransferase;UTP--glucose-1-phosphate uridylyltransferase;UDP-glucose pyrophosphorylase;UTPmdashglucose-1-phosphate uridylyltransferase;UTP:glucose-1-phosphate uridylyltransferase;UDP-galactose/glucose pyrophosphorylase;UDP-D-glucose pyrophosphorylase (GLUC1PURIDYLTRANS-RXN), EC 2.7.7.64, 2.7.7.9
   alpha-D-glucopyranose 1-phosphate + H+ + UTP <-> UDP-alpha-D-glucose + diphosphate  (system)
   Genes: GXM19_RS05505
   Evidence: PMID 16829585
   Rhea 19892; KEGG R00289

Genes: GXM19_RS00285, GXM19_RS06710, GXM19_RS05505, GXM19_RS07665, pgi